Cardiolipin Biosynthesis CL(14:0/16:0/20:5(5Z,8Z,11Z,14Z,17Z)/22:6(4Z,7Z,10Z,13Z,16Z,19Z)) (SMP0199911, PW201604)

Organism: Homo sapiens
Category: Metabolite Pathway / Metabolic

Description
Cardiolipin (CL) is an important component of the inner mitochondrial membrane where it constitutes about 20% of the total lipid composition. It is essential for the optimal function of numerous enzymes that are involved in mitochondrial energy metabolism (Wikipedia). Cardiolipin biosynthesis occurs mainly in the mitochondria, but there also exists an alternative synthesis route for CDP-diacylglycerol that takes place in the endoplasmic reticulum. This second route may supplement this pathway. All membrane-localized enzymes are coloured dark green in the image. First, dihydroxyacetone phosphate (or glycerone phosphate) from glycolysis is used by the cytosolic enzyme glycerol-3-phosphate dehydrogenase [NAD(+)] to synthesize sn-glycerol 3-phosphate. Second, the mitochondrial outer membrane enzyme glycerol-3-phosphate acyltransferase esterifies an acyl-group to the sn-1 position of sn-glycerol 3-phosphate to form 1-acyl-sn-glycerol 3-phosphate (lysophosphatidic acid or LPA). Third, the enzyme 1-acyl-sn-glycerol-3-phosphate acyltransferase converts LPA into phosphatidic acid (PA or 1,2-diacyl-sn-glycerol 3-phosphate) by esterifying an acyl-group to the sn-2 position of the glycerol backbone. PA is then transferred to the inner mitochondrial membrane to continue cardiolipin synthesis. Fourth, magnesium-dependent phosphatidate cytidylyltransferase catalyzes the conversion of PA into CDP-diacylglycerol. Fifth, CDP-diacylglycerol--glycerol-3-phosphate 3-phosphatidyltransferase synthesizes phosphatidylglycerophosphate (PGP). Sixth, phosphatidylglycerophosphatase and protein-tyrosine phosphatase dephosphorylates PGP to form phosphatidylglycerol (PG). Last, cardiolipin synthase catalyzes the synthesis of cardiolipin by transferring a phosphatidyl group from a second CDP-diacylglycerol to PG. It requires a divalent metal cation cofactor.

Reactions among these elements
1. Dihydroxyacetone phosphate + NADH => Glycerol 3-phosphate + NAD; catalysed by Glycerol-3-phosphate dehydrogenase [NAD(+)], cytoplasmic (GPD1)
2. CDP-DG(14:0/16:0) + Glycerol 3-phosphate => PGP(14:0/16:0) + Cytidine monophosphate; catalysed by CDP-diacylglycerol--glycerol-3-phosphate 3-phosphatidyltransferase, mitochondrial
3. Tetradecanoyl-CoA  + Glycerol 3-phosphate => Coenzyme A + LysoPA(14:0/0:0); catalysed by Glycerol-3-phosphate acyltransferase (GPAM), glycerol-3-phosphate acyltransferase

Proteins
Glycerol-3-phosphate dehydrogenase [NAD(+)], cytoplasmic (GPD1, P21695); 1-Acyl-sn-glycerol-3-phosphate acyltransferase epsilon (AGPAT5, Q9NUQ2); Phosphatidate cytidylyltransferase 2 (CDS2, O95674); CDP-diacylglycerol--glycerol-3-phosphate 3-phosphatidyltransferase, mitochondrial (PGS1, Q32NB8); Phosphatidylglycerophosphatase and protein-tyrosine phosphatase 1 (PTPMT1, Q8WUK0); Cardiolipin synthase (CRLS1, Q9UJA2); Glycerol-3-phosphate acyltransferase

Genes in the diagram
GPAM

Metabolites
CDP-DG(14:0/16:0); Coenzyme A; Cytidine monophosphate; Cytidine triphosphate; Dihydroxyacetone phosphate; Glycerol 3-phosphate; Hydrogen Ion; LysoPA(14:0/0:0); NAD; NADH; PA(14:0/16:0); PG(16:0/16:0); PGP(14:0/16:0); Phosphate; Pyrophosphate; Tetradecanoyl-CoA ; Water

References
PMID 16678169, PMID 21173190, PMID 22409430, PMID 18238778, PMID 24549054, PMID 7772607, PMID 14702039, PMID 17974005